Caprolactam degradation - Amycolatopsis mediterranei U32
KEGG pathway amd00930
Organism: Amycolatopsis mediterranei U32 (Prokaryotes > Bacteria > Actinomycetota > Amycolatopsis)
Derived from the reference map by orthology, which does not show that the pathway is active here.
Class: Metabolism > Xenobiotics biodegradation and metabolism

Reactions
- epsilon-Caprolactone => 6-Hydroxyhexanoic acid. epsilon-Caprolactone + H2O <=> 6-Hydroxyhexanoic acid (R03751, EC 3.1.1.17). Catalysed by gluconolactonase: AMED_3911, AMED_1802.
- Adipate semialdehyde => Adipate. Adipate semialdehyde + NADP+ + H2O <=> Adipate + NADPH + H+ (R05099, EC 1.2.1.4). Catalysed by NADP-dependent aldehyde dehydrogenase: AMED_5971.
- Adipyl-CoA => 5-Carboxy-2-pentenoyl-CoA. Adipyl-CoA + FAD <=> 5-Carboxy-2-pentenoyl-CoA + FADH2 (R06943, EC 1.3.99.-). Catalysed by acyl-CoA dehydrogenase: AMED_2143.
- 5-Carboxy-2-pentenoyl-CoA => (3S)-3-Hydroxyadipyl-CoA. 5-Carboxy-2-pentenoyl-CoA + H2O <=> (3S)-3-Hydroxyadipyl-CoA (R06942, EC 4.2.1.17). Catalysed by enoyl-CoA hydratase: paaG (AMED_0542), paaG (AMED_1614); 3-hydroxyacyl-CoA dehydrogenase / enoyl-CoA hydratase / 3-hydroxybutyryl-CoA epimerase: fadB (AMED_7893).
- (3S)-3-Hydroxyadipyl-CoA => 3-Oxoadipyl-CoA. (3S)-3-Hydroxyadipyl-CoA + NAD+ <=> 3-Oxoadipyl-CoA + NADH + H+ (R06941, EC 1.1.1.35). Catalysed by 3-hydroxyacyl-CoA dehydrogenase / enoyl-CoA hydratase / 3-hydroxybutyryl-CoA epimerase: fadB.
- Cyclohexane => Cyclohexanol. Cyclohexane + Oxygen + NADH + H+ <=> Cyclohexanol + NAD+ + H2O (R06945, EC 1.14.15.3). Catalysed by alkane 1-monooxygenase: AMED_6400.
